# Sedoheptulose Bisphosphate Bypass (SMP0488288)

Organism: Eikenella corrodens ATCC 23834
Category: Metabolite Pathway / Metabolic
Propagated by homology from SMP0002110

## Description
Sedoheptulose bisphospate bypass pathway demonstrates a series of reaction that form D-Erythrose 4-phosphate for pentose phosphate pathway and glycerone phosphate for glycolysis and pyruvate dehydrogenase pathway. D-Sedoheptulose 7-phosphate is obtained from pentose phosphate pathway, which later converted to sedoheptulose 1,7-bisphosphate via 6-phosphofructokinase-1. Fructose-bisphosphate aldolase class 2 catalyzes sedoheptulose 1,7-bisphosphate to form D-Erythrose 4-phosphate and pyruvate dehydrogenase.